metaCycRxns (SysBioChalmers/RAVEN): fusicoccin A biosynthesis
Organism: an organism or community that the file does not name
8 reactions.

- Isopentenyldiphosphate + Farnesyldiphosphate => Geranylgeranyl diphosphate + PPi. trans,trans-Farnesyl-diphosphate:isopentenyl-diphosphate (EC 2.5.1.29), no gene assigned.
- Geranylgeranyl diphosphate => Fusicocca-2,10(14)-diene + PPi. Geranylgeranyl diphosphate-lyase (fusicocca-2,10(14)-diene-forming) (EC 4.2.3.43), no gene assigned.
- Fusicocca-2,10(14)-diene => fusicocca-2,10(14)-diene-8beta,16-diol. RXN-15599, no gene assigned. PMID 21299202.
- 2-Oxoglutarate + fusicocca-2,10(14)-diene-8beta,16-diol + O2 => CO2 + 8beta-hydroxyfusicocca-1,10(14)-diene-16-al + Succinate + H2O. RXN-15600, no gene assigned. PMID 21299202.
- 8beta-hydroxyfusicocca-1,10(14)-diene-16-al + NADH-P-OR-NOP + H+ => fusicocca-1,10(14)-diene-8beta,16-diol + NAD(P)+. 8beta-hydroxyfusicocca-1,10(14)-dien-16-al reductase, no gene assigned. PMID 21299202.
- fusicocca-1,10(14)-diene-8beta,16-diol => fusicoccin P. RXN-15602, no gene assigned. PMID 21299202.
- fusicoccin P + DMAPP => diterpene glucoside + PPi. fusicoccin P dimethylallyltransferase, no gene assigned. PMID 22287087.
- diterpene glucoside => diterpene glycoside. RXN-11844, no gene assigned. PMID 22287087.